# Folate biosynthesis - Enterobacter sp. E20
KEGG pathway enx00790
Organism: Enterobacter sp. E20 (Prokaryotes > Bacteria > Enterobacteria > Enterobacter)
Genes are placed on KEGG's reference pathway by orthology. The organism may not use every step.
Class: Metabolism > Metabolism of cofactors and vitamins

## Tetrahydrofolate biosynthesis, GTP => THF (module M00126, complete in this genome)
(1) GTP => Formamidopyrimidine nucleoside triphosphate. GTP + H2O <=> Formamidopyrimidine nucleoside triphosphate (R00428, EC 3.5.4.16). Catalysed by GTP cyclohydrolase IA: folE (NI40_015100).
(2) Formamidopyrimidine nucleoside triphosphate => 2,5-Diaminopyrimidine nucleoside triphosphate. Formamidopyrimidine nucleoside triphosphate + H2O <=> 2,5-Diaminopyrimidine nucleoside triphosphate + Formate (R05046, EC 3.5.4.16). Catalysed by GTP cyclohydrolase IA: folE.
(3) 2,5-Diaminopyrimidine nucleoside triphosphate <=> 2,5-Diamino-6-(5'-triphosphoryl-3',4'-trihydroxy-2'-oxopentyl)-amino-4-oxopyrimidine (R05048, EC 3.5.4.16). Catalysed by GTP cyclohydrolase IA: folE.
(4) 2,5-Diamino-6-(5'-triphosphoryl-3',4'-trihydroxy-2'-oxopentyl)-amino-4-oxopyrimidine => 7,8-Dihydroneopterin 3'-triphosphate. 7,8-Dihydroneopterin 3'-triphosphate + H2O <=> 2,5-Diamino-6-(5'-triphosphoryl-3',4'-trihydroxy-2'-oxopentyl)-amino-4-oxopyrimidine (R04639, EC 3.5.4.16). Catalysed by GTP cyclohydrolase IA: folE.
(5) 7,8-Dihydroneopterin 3'-triphosphate => Dihydroneopterin phosphate. 7,8-Dihydroneopterin 3'-triphosphate + H2O <=> Dihydroneopterin phosphate + Diphosphate (R04638, EC 3.6.1.67). Catalysed by dihydroneopterin triphosphate diphosphatase: nudB (NI40_013675).
(6) Dihydroneopterin phosphate => 7,8-Dihydroneopterin. Reaction R04621. No gene is listed for this step.
* Alternative to steps 5-6: 7,8-Dihydroneopterin 3'-triphosphate => 7,8-Dihydroneopterin. 7,8-Dihydroneopterin 3'-triphosphate + 3 H2O <=> 7,8-Dihydroneopterin + 3 Orthophosphate (R04620, EC 3.1.3.1). Catalysed by alkaline phosphatase: NI40_004390.
(7) 7,8-Dihydroneopterin => 6-(Hydroxymethyl)-7,8-dihydropterin. 7,8-Dihydroneopterin <=> Glycolaldehyde + 6-(Hydroxymethyl)-7,8-dihydropterin (R03504, EC 4.1.2.25). Catalysed by 7,8-dihydroneopterin aldolase/epimerase/oxygenase: folB (NI40_019000).
(8) 6-(Hydroxymethyl)-7,8-dihydropterin => 6-Hydroxymethyl-7,8-dihydropterin diphosphate. ATP + 6-(Hydroxymethyl)-7,8-dihydropterin <=> AMP + 6-Hydroxymethyl-7,8-dihydropterin diphosphate (R03503, EC 2.7.6.3). Catalysed by 2-amino-4-hydroxy-6-hydroxymethyldihydropteridine diphosphokinase: NI40_003740.
(9) From the product of step 7: 6-(Hydroxymethyl)-7,8-dihydropterin => Dihydropteroate. 6-(Hydroxymethyl)-7,8-dihydropterin + 4-Aminobenzoate <=> Dihydropteroate + H2O (R03066, EC 2.5.1.15). Catalysed by dihydropteroate synthase: folP (NI40_019670).
(10) From the product of step 8: 6-Hydroxymethyl-7,8-dihydropterin diphosphate => Dihydropteroate. 6-Hydroxymethyl-7,8-dihydropterin diphosphate + 4-Aminobenzoate <=> Diphosphate + Dihydropteroate (R03067, EC 2.5.1.15). Catalysed by dihydropteroate synthase: folP.
(11) Dihydropteroate => Dihydrofolate. ATP + Dihydropteroate + L-Glutamate <=> ADP + Orthophosphate + Dihydrofolate (R02237, EC 6.3.2.12, 6.3.2.17). Catalysed by dihydrofolate synthase / folylpolyglutamate synthase: NI40_015745.
(12) Dihydrofolate <=> Tetrahydrofolate. Tetrahydrofolate + NAD+ <=> Dihydrofolate + NADH + H+ (R00936, EC 1.5.1.3). Catalysed by dihydrofolate reductase: folA (NI40_003315); dihydromonapterin reductase / dihydrofolate reductase: NI40_009940. Alternatively: Tetrahydrofolate + NADP+ <=> Dihydrofolate + NADPH + H+ (R00939, EC 1.5.1.3). Catalysed by dihydrofolate reductase: folA; dihydromonapterin reductase / dihydrofolate reductase: NI40_009940.

## PreQ1 biosynthesis, GTP => 7-Aminomethyl-7-deazaguanine (module M00988, complete in this genome)
(1) GTP => Formamidopyrimidine nucleoside triphosphate. Reaction R00428 (folE), as in step 1 of module M00126.
(2) Formamidopyrimidine nucleoside triphosphate => 2,5-Diaminopyrimidine nucleoside triphosphate. Reaction R05046 (folE), as in step 2 of module M00126.
(3) 2,5-Diaminopyrimidine nucleoside triphosphate => 2,5-Diamino-6-(5'-triphosphoryl-3',4'-trihydroxy-2'-oxopentyl)-amino-4-oxopyrimidine. Reaction R05048 (folE), as in step 3 of module M00126.
(4) 2,5-Diamino-6-(5'-triphosphoryl-3',4'-trihydroxy-2'-oxopentyl)-amino-4-oxopyrimidine => 7,8-Dihydroneopterin 3'-triphosphate. Reaction R04639 (folE), as in step 4 of module M00126.
(5) 7,8-Dihydroneopterin 3'-triphosphate => 6-Carboxy-5,6,7,8-tetrahydropterin. 7,8-Dihydroneopterin 3'-triphosphate + H2O <=> 6-Carboxy-5,6,7,8-tetrahydropterin + Acetaldehyde + Triphosphate (R09959, EC 4.1.2.50). Catalysed by 6-pyruvoyltetrahydropterin/6-carboxytetrahydropterin synthase: NI40_017670, NI40_002635.
(6) 6-Carboxy-5,6,7,8-tetrahydropterin => 7-Carboxy-7-carbaguanine. 6-Carboxy-5,6,7,8-tetrahydropterin <=> 7-Carboxy-7-carbaguanine + Ammonia (R10002, EC 4.3.99.3). Catalysed by 7-carboxy-7-deazaguanine synthase: NI40_017675.
(7) 7-Carboxy-7-carbaguanine => 7-Cyano-7-carbaguanine. 2 ATP + Ammonia + 7-Carboxy-7-carbaguanine <=> 2 AMP + 2 Diphosphate + 7-Cyano-7-carbaguanine (R09978, EC 6.3.4.20). Catalysed by 7-cyano-7-deazaguanine synthase: NI40_004705.
(8) 7-Cyano-7-carbaguanine => 7-Aminomethyl-7-carbaguanine. 7-Aminomethyl-7-carbaguanine + 2 NADP+ <=> 7-Cyano-7-carbaguanine + 2 NADPH + 2 H+ (R07605, EC 1.7.1.13). Catalysed by 7-cyano-7-deazaguanine reductase: queF (NI40_017775).

## Molybdenum cofactor biosynthesis, GTP => molybdenum cofactor (module M00880, complete in this genome)
(1) GTP => (8S)-3',8-Cyclo-7,8-dihydroguanosine 5'-triphosphate. GTP + S-Adenosyl-L-methionine + Reduced acceptor <=> (8S)-3',8-Cyclo-7,8-dihydroguanosine 5'-triphosphate + 5'-Deoxyadenosine + L-Methionine + Acceptor (R09394, EC 4.1.99.22). Catalysed by GTP 3',8-cyclase: moaA (NI40_006310).
(2) (8S)-3',8-Cyclo-7,8-dihydroguanosine 5'-triphosphate => Precursor Z. (8S)-3',8-Cyclo-7,8-dihydroguanosine 5'-triphosphate + H2O <=> Precursor Z + Diphosphate (R11372, EC 4.6.1.17). Catalysed by cyclic pyranopterin monophosphate synthase: moaC (NI40_006320).
(3) Precursor Z => Molybdopterin. Precursor Z + 2 Thiocarboxy-[sulfur-carrier protein] <=> Molybdopterin + 2 Sulfur-carrier protein (R09395, EC 2.8.1.12). Catalysed by molybdopterin synthase catalytic subunit: moaE (NI40_006330).
(4) Molybdopterin => Adenylated molybdopterin. ATP + Molybdopterin <=> Diphosphate + Adenylated molybdopterin (R09726, EC 2.7.7.75). Catalysed by molybdopterin adenylyltransferase: NI40_006315; molybdopterin adenylyltransferase: mogA (NI40_003220).
(5) Adenylated molybdopterin => Molybdoenzyme molybdenum cofactor. Adenylated molybdopterin + Molybdate <=> Molybdoenzyme molybdenum cofactor + AMP + H2O (R09735, EC 2.10.1.1). Catalysed by molybdopterin molybdotransferase: NI40_006590.

## Further reactions
* GTP => 2,5-Diamino-6-(5-phospho-D-ribosylamino)pyrimidin-4(3H)-one. GTP + 4 H2O <=> Formate + 2,5-Diamino-6-(5-phospho-D-ribosylamino)pyrimidin-4(3H)-one + 2 Orthophosphate (R00425, EC 3.5.4.25). Catalysed by GTP cyclohydrolase II: ribA (NI40_012630).
* 7,8-Dihydroneopterin 3'-triphosphate => 6-Pyruvoyltetrahydropterin. 7,8-Dihydroneopterin 3'-triphosphate <=> 6-Pyruvoyltetrahydropterin + Triphosphate (R04286, EC 4.2.3.12). Catalysed by 6-pyruvoyltetrahydropterin/6-carboxytetrahydropterin synthase: NI40_017670, NI40_002635.
* 7,8-Dihydroneopterin 3'-triphosphate <=> 7,8-Dihydromonapterin 3'-triphosphate (R11082, EC 5.1.99.7). Catalysed by D-erythro-7,8-dihydroneopterin triphosphate epimerase: folX (NI40_015685).
* 7,8-Dihydroneopterin => 7,8-Dihydroxanthopterin. 7,8-Dihydroneopterin + Oxygen <=> 7,8-Dihydroxanthopterin + Formate + Glycolaldehyde (R11037, EC 1.13.11.81). Catalysed by 7,8-dihydroneopterin aldolase/epimerase/oxygenase: folB.
* 7,8-Dihydroneopterin <=> 7,8-Dihydromonapterin (R11073, EC 5.1.99.8). Catalysed by 7,8-dihydroneopterin aldolase/epimerase/oxygenase: folB.
* 7,8-Dihydromonapterin => 5,6,7,8-Tetrahydromonapterin. 5,6,7,8-Tetrahydromonapterin + NADP+ <=> 7,8-Dihydromonapterin + NADPH + H+ (R11019, EC 1.5.1.50). Catalysed by dihydromonapterin reductase / dihydrofolate reductase: NI40_009940.
* Dihydrofolate <=> Folate. Dihydrofolate + NAD+ <=> Folate + NADH + H+ (R02235, EC 1.5.1.3). Catalysed by dihydrofolate reductase: folA.
* Folate => Tetrahydrofolate. Tetrahydrofolate + 2 NAD+ <=> Folate + 2 NADH + 2 H+ (R00937, EC 1.5.1.3). Catalysed by dihydrofolate reductase: folA.
* Tetrahydrofolate <=> THF-L-glutamate. ATP + Tetrahydrofolate + L-Glutamate <=> ADP + Orthophosphate + THF-L-glutamate (R00942, EC 6.3.2.17). Catalysed by dihydrofolate synthase / folylpolyglutamate synthase: NI40_015745.
* Folate => Tetrahydrofolate. Tetrahydrofolate + 2 NADP+ <=> Folate + 2 NADPH + 2 H+ (R00940, EC 1.5.1.3). Catalysed by dihydrofolate reductase: folA.
* Dihydrofolate <=> Folate. Dihydrofolate + NADP+ <=> Folate + NADPH + H+ (R02236, EC 1.5.1.3). Catalysed by dihydrofolate reductase: folA.
* 7,8-Dihydrobiopterin => Tetrahydrobiopterin. Tetrahydrobiopterin + NADP+ <=> 7,8-Dihydrobiopterin + NADPH + H+ (R11765, EC 1.5.1.3). Catalysed by dihydrofolate reductase: folA.
* Molybdoenzyme molybdenum cofactor => Guanylyl molybdenum cofactor. Molybdoenzyme molybdenum cofactor + GTP <=> Guanylyl molybdenum cofactor + Diphosphate (R11581, EC 2.7.7.77). Catalysed by molybdenum cofactor guanylyltransferase: mobA (NI40_022035).
* Chorismate => 4-Amino-4-deoxychorismate. Chorismate + L-Glutamine <=> 4-Amino-4-deoxychorismate + L-Glutamate (R01716, EC 2.6.1.85). Catalysed by para-aminobenzoate synthetase component II: NI40_020505; para-aminobenzoate synthetase component I: pabB (NI40_013410).
* 4-Amino-4-deoxychorismate => 4-Aminobenzoate. 4-Amino-4-deoxychorismate <=> 4-Aminobenzoate + Pyruvate (R05553, EC 4.1.3.38). Catalysed by 4-amino-4-deoxychorismate lyase: NI40_008450.
* THF-polyglutamate <=> THF-polyglutamate. ATP + THF-polyglutamate(n) + L-Glutamate <=> ADP + Orthophosphate + THF-polyglutamate(n+1) (R04241, EC 6.3.2.17). Catalysed by dihydrofolate synthase / folylpolyglutamate synthase: NI40_015745.

## Compounds on the reference map, across all species
GTP; Tetrahydrofolate; 5-Phospho-alpha-D-ribose 1-diphosphate; 4-Hydroxybenzoate; Chorismate; Glycolaldehyde; Dihydrobiopterin; Tetrahydrobiopterin; Dihydrofolate; Folate; 4-Aminobenzoate; Sepiapterin; Dihydropteroate; 5,6,7,8-Tetrahydromethanopterin; 6-(Hydroxymethyl)-7,8-dihydropterin; 2,5-Diamino-6-(5-phospho-D-ribosylamino)pyrimidin-4(3H)-one; Pyrimidodiazepine; 7,8-Dihydrobiopterin; THF-polyglutamate; 6-Pyruvoyltetrahydropterin; 6-Lactoyl-5,6,7,8-tetrahydropterin; 6-Hydroxymethyl-7,8-dihydropterin diphosphate; 7,8-Dihydroneopterin; 7,8-Dihydroneopterin 3'-triphosphate; Formamidopyrimidine nucleoside triphosphate; 2,5-Diaminopyrimidine nucleoside triphosphate; Molybdopterin; Dihydroneopterin phosphate; Neopterin; 7,8-Dihydromethanopterin; 2,5-Diamino-6-(5'-triphosphoryl-3',4'-trihydroxy-2'-oxopentyl)-amino-4-oxopyrimidine; Biopterin; THF-L-glutamate; 4-Amino-4-deoxychorismate; 4a-Hydroxytetrahydrobiopterin; 7-Cyano-7-carbaguanine; 7-Aminomethyl-7-carbaguanine; Molybdoenzyme molybdenum cofactor; Precursor Z; Tetrahydrosarcinapterin; Adenylated molybdopterin; Guanylyl molybdenum cofactor; 6-Carboxy-5,6,7,8-tetrahydropterin; 7-Carboxy-7-carbaguanine; L-threo-Tetrahydrobiopterin; 4-(beta-D-Ribofuranosyl)aniline 5'-phosphate; N-[(7,8-Dihydropterin-6-yl)methyl]-4-(beta-D-ribofuranosyl)aniline 5'-phosphate; 7,8-Dihydroneopterin 2'-phosphate; 7,8-Dihydroneopterin 2',3'-cyclic phosphate; 5,6,7,8-Tetrahydromonapterin; 7,8-Dihydromonapterin; 7,8-Dihydroxanthopterin; 7,8-Dihydromonapterin 3'-triphosphate; 4-(beta-D-Ribofuranosyl)phenol 5'-phosphate; (8S)-3',8-Cyclo-7,8-dihydroguanosine 5'-triphosphate; Cytidylyl molybdenum cofactor; Thio-molybdenum cofactor; 6-(1'-Hydroxy-2'-oxopropyl)-tetrahydropterin

## Modules complete in this genome
* Tetrahydrofolate biosynthesis, GTP => THF (M00126)
* Molybdenum cofactor biosynthesis, GTP => molybdenum cofactor (M00880)
* PreQ1 biosynthesis, GTP => 7-Aminomethyl-7-deazaguanine (M00988)

## Related pathways
* Purine metabolism; Benzoate degradation; Phenylalanine, tyrosine and tryptophan biosynthesis; One carbon pool by folate; Methane metabolism
